One subsystem of AGORA2 Helicobacter pylori Hp P 8b, a genome-scale metabolic model of Helicobacter pylori Hp P 8b, version 2.01: 18 reactions and 2 genes.
Reactions are grouped by the subsystem they have in other AGORA2 strains.

1. Hydrolysis of L-alanyl-L-aspartate, EC 3.4.11.23
   L-alanyl-L-aspartate + H2O <=> L-alanine + L-aspartate  (cytoplasm)
   Genes: AYS22_RS06640 or AYS22_RS02955
   MetaNetX MNXR63966

2. Hydrolysis of L-alanyl-L-glutamine, EC 3.4.11.23
   L-alanyl-L-glutamine + H2O <=> L-alanine + L-glutamine  (cytoplasm)
   Genes: AYS22_RS06640 or AYS22_RS02955
   MetaNetX MNXR63967

3. Hydrolysis of L-alanyl-L-glutamate, EC 3.4.11.23
   L-alanyl-L-glutamate + H2O <=> L-alanine + L-glutamate  (cytoplasm)
   Genes: AYS22_RS06640 or AYS22_RS02955
   MetaNetX MNXR46338

4. Hydrolysis of L-alanylglycine, EC 3.4.11.23
   L-alanylglycine + H2O <=> L-alanine + Glycine  (cytoplasm)
   Genes: AYS22_RS06640 or AYS22_RS02955
   MetaNetX MNXR63968

5. Hydrolysis of L-alanyl-L-histidine, EC 3.4.11.23
   L-alanyl-L-histidine + H2O <=> L-alanine + L-histidine  (cytoplasm)
   Genes: AYS22_RS06640 or AYS22_RS02955
   MetaNetX MNXR63969

6. Hydrolysis of L-alanyl-L-leucine, EC 3.4.11.23
   L-alanyl-L-leucine + H2O <=> L-alanine + L-leucine  (cytoplasm)
   Genes: AYS22_RS06640 or AYS22_RS02955
   MetaNetX MNXR14387

7. Hydrolysis of L-alanyl-L-threonine, EC 3.4.11.23
   L-alanyl-L-threonine + H2O <=> L-alanine + L-threonine  (cytoplasm)
   Genes: AYS22_RS06640 or AYS22_RS02955
   MetaNetX MNXR80879

8. Hydrolysis of L-methionyl-L-alanine, EC 3.4.11.23
   H2O + L-methionyl-L-alanine <=> L-alanine + L-methionine  (cytoplasm)
   Genes: AYS22_RS06640 or AYS22_RS02955
   MetaNetX MNXR80876

9. Hydrolysis of Glycyl-L-methionine, EC 3.4.11.23
   Glycyl-L-methionine + H2O <=> Glycine + L-methionine  (cytoplasm)
   Genes: AYS22_RS06640 or AYS22_RS02955
   MetaNetX MNXR63965

10. Hydrolysis of Glycyl-L-asparagine, EC 3.4.11.23
   Glycyl-L-asparagine + H2O <=> L-asparagine + Glycine  (cytoplasm)
   Genes: AYS22_RS06640 or AYS22_RS02955
   MetaNetX MNXR63971

11. Hydrolysis of Glycyl-L-aspartate, EC 3.4.11.23
   Glycyl-L-aspartate + H2O <=> L-aspartate + Glycine  (cytoplasm)
   Genes: AYS22_RS06640 or AYS22_RS02955
   MetaNetX MNXR63975

12. Hydrolysis of Glycyl-L-glutamine, EC 3.4.11.23
   Glycyl-L-glutamine + H2O <=> L-glutamine + Glycine  (cytoplasm)
   Genes: AYS22_RS06640 or AYS22_RS02955
   MetaNetX MNXR63972

13. Hydrolysis of Glycyl-L-glutamate, EC 3.4.11.23
   Glycyl-L-glutamate + H2O <=> L-glutamate + Glycine  (cytoplasm)
   Genes: AYS22_RS06640 or AYS22_RS02955
   MetaNetX MNXR63973

14. Hydrolysis of Glycylleucine, EC 3.4.11.2
   Glycylleucine + H2O <=> Glycine + L-leucine  (cytoplasm)
   Genes: AYS22_RS06640 or AYS22_RS02955
   MetaNetX MNXR100349

15. Hydrolysis of Glycylphenylalanine, EC 3.4.11.2
   Glycylphenylalanine + H2O <=> Glycine + L-phenylalanine  (cytoplasm)
   Genes: AYS22_RS06640 or AYS22_RS02955
   MetaNetX MNXR100357

16. Hydrolysis of Prolylglycine, EC 3.4.13.18
   Glycylproline + H2O <=> Glycine + L-proline  (cytoplasm)
   Genes: AYS22_RS06640 or AYS22_RS02955
   MetaNetX MNXR100360

17. Hydrolysis of Glycyl-L-tyrosine, EC 3.4.11.23
   Glycyl-L-tyrosine + H2O <=> Glycine + L-tyrosine  (cytoplasm)
   Genes: AYS22_RS06640 or AYS22_RS02955
   MetaNetX MNXR29607

18. Gly-Cys aminopeptidase
   Gly-Cys + H2O => L-cysteine + Glycine  (cytoplasm)
   Genes: AYS22_RS06640 or AYS22_RS02955
   MetaNetX MNXR29604

Subsystem: Peptide metabolism